Folate metabolism in Bacillus cereus Rock3 42
Subsystem of AGORA2 Bacillus cereus Rock3 42, a genome-scale metabolic model of Bacillus cereus Rock3 42, version 2.01. It holds 29 reactions and 40 genes.

- chorismate + L-glutamine -> 4-amino-4-deoxychorismate + L-glutamate in the cytosol. 4-amino-4-deoxychorismate synthase (EC 2.6.1.85), encoded by 526985.3.3012_21.peg or 526985.3.3013_22.peg.
- 4-amino-4-deoxychorismate -> 4-Aminobenzoate + proton + Pyruvate in the cytosol. 4-aminobenzoate synthase (EC 4.1.3.38), encoded by 526985.3.3011.peg.
- 2-Amino-4-hydroxy-6-hydroxymethyl-7,8-dihydropteridine + 4-Aminobenzoate -> Dihydropteroate + Water in the cytosol. dihydropteroate synthase (EC 2.5.1.15), encoded by (WP_033668655.1 or BCERE0021_RS00120) or WP_000664408.1.
- ATP + Dihydropteroate + L-glutamate -> ADP + 7,8-Dihydrofolate + proton + hydrogenphosphate in the cytosol. dihydrofolate synthase (EC 6.3.2.12), encoded by 526985.3.933_11_19.peg.
- 7,8-Dihydrofolate + Nicotinamide adenine dinucleotide phosphate <-> Folate + Nicotinamide adenine dinucleotide phosphate - reduced in the cytosol. dihydrofolate reductase (EC 1.5.1.3), encoded by BCERE0021_RS03090 or WP_000637198.1 or BCERE0021_RS10580.
- 7,8-Dihydrofolate + proton + Nicotinamide adenine dinucleotide phosphate - reduced <-> Nicotinamide adenine dinucleotide phosphate + 5,6,7,8-Tetrahydrofolate in the cytosol. Dihydrofolate Reductase (EC 1.5.1.3), encoded by 526985.3.2409_12.peg or 526985.3.3010_16.peg or 526985.3.4097_12.peg.
- 5-formyltetrahydrofolate(2-) + L-glutamate <-> proton + N-Formyl-L-glutamate + 5,6,7,8-Tetrahydrofolate in the cytosol. 5-Formyltetrahydrofolate:L-glutamate N-formiminotransferase, encoded by BCERE0021_RS14890 or BCERE0021_RS18540 or WP_000598790.1.
- ATP + L-glutamate + 5,6,7,8-Tetrahydrofolate -> ADP + proton + hydrogenphosphate + Tetrahydrofolyl-[Glu](2) in the cytosol. TetrahydrofolateL-glutamate gamma-ligase (ADP-forming) (EC 6.3.2.17), encoded by 526985.3.933_11_19.peg.
- ATP + Formate + 5,6,7,8-Tetrahydrofolate -> 10-Formyltetrahydrofolate + ADP + hydrogenphosphate in the cytosol. Formate-Tetrahydrofolate Ligase (EC 6.3.2.17), encoded by BCERE0021_RS09860 or WP_002052462.1.
- 10-Formyltetrahydrofolate + ATP + 4 L-glutamate -> 10-formyltetrahydrofolate-[Glu](5) + ADP + 3 Water + proton + hydrogenphosphate in the cytosol. Folylpolyglutamate Synthetase (10Fthf) (EC 6.3.2.17), encoded by BCERE0021_RS21690 and BCERE0021_RS21690.
- Water + 5,10-Methenyltetrahydrofolate <-> 10-Formyltetrahydrofolate + proton in the cytosol. Methenyltetrahydrofolate Cyclohydrolase (EC 3.5.4.9), encoded by (WP_002052462.1 or BCERE0021_RS09860) or (BCERE0021_RS19805 and BCERE0021_RS19805).
- 5-Formiminotetrahydrofolate + L-glutamate <-> N-Formimidoyl-L-glutamate + proton + 5,6,7,8-Tetrahydrofolate in the cytosol. Glutamate formiminotransferase (EC 2.1.2.5) @ Glutamate formyltransferase, encoded by BCERE0021_RS14890 or BCERE0021_RS18540 or WP_000598790.1.
- Glycine + Nicotinamide adenine dinucleotide + 5,6,7,8-Tetrahydrofolate -> Carbon dioxide + 5,10-Methylenetetrahydrofolate + Nicotinamide adenine dinucleotide - reduced + Ammonium in the cytosol. Glycine Cleavage System (EC 2.1.2.10), encoded by BCERE0021_RS01495 or WP_000088592.1.
- 5-Methyltetrahydrofolate + Nicotinamide adenine dinucleotide phosphate <-> 2 proton + 5,10-Methylenetetrahydrofolate + Nicotinamide adenine dinucleotide phosphate - reduced in the cytosol. methylenetetrahydrofolate reductase NADPH2 (EC 1.5.1.20), encoded by BCERE0021_RS20550.
- 5,10-Methylenetetrahydrofolate + Nicotinamide adenine dinucleotide phosphate <-> 5,10-Methenyltetrahydrofolate + Nicotinamide adenine dinucleotide phosphate - reduced in the cytosol. Methylenetetrahydrofolate Dehydrogenase (NADP) (EC 1.5.1.5), encoded by BCERE0021_RS19805 and BCERE0021_RS19805.
- 5-formyltetrahydrofolate(2-) + proton <-> Water + 5,10-Methenyltetrahydrofolate in the cytosol. aminomethyltransferase, encoded by WP_000088592.1 or BCERE0021_RS01495.
- N2-Formyl-N1-(5-phospho-D-ribosyl)glycinamide + 2 proton + 5,6,7,8-Tetrahydrofolate <-> N1-(5-Phospho-D-ribosyl)glycinamide + Water + 5,10-Methenyltetrahydrofolate in the cytosol. rxn03005, encoded by WP_000088592.1 or BCERE0021_RS01495.
- 2-Amino-4-hydroxy-6-hydroxymethyl-7,8-dihydropteridine diphosphate + 4-Aminobenzoate -> Dihydropteroate + Diphosphate in the cytosol. dihydropteroate synthase (EC 2.5.1.15), encoded by 526985.3.3010_16.peg.
- 7,8-dihydroneopterin 3-triphosphate(4-) + 3 Water -> Dihydroneopterin + 2 proton + 3 hydrogenphosphate in the cytosol. alkaline phosphatase (Dihydroneopterin) (EC 3.1.3.1), encoded by WP_000714915.1 or WP_000435019.1 or BCERE0021_RS14155 or BCERE0021_RS21415 or WP_000434865.1 or WP_001292051.1 or WP_000418904.1 or WP_000454750.1.
- Dihydroneopterin -> 2-Amino-4-hydroxy-6-hydroxymethyl-7,8-dihydropteridine + glycolaldehyde in the cytosol. dihydroneopterin aldolase (EC 4.1.2.25), encoded by 526985.3.3009_7.peg.
- 2-Amino-4-hydroxy-6-hydroxymethyl-7,8-dihydropteridine + ATP -> 2-Amino-4-hydroxy-6-hydroxymethyl-7,8-dihydropteridine diphosphate + AMP + proton in the cytosol. 2-amino-4-hydroxy-6-hydroxymethyldihydropteridine diphosphokinase (EC 2.7.6.3), encoded by 526985.3.3008.peg.
- meso-2,6-Diaminoheptanedioate + Water + Nicotinamide adenine dinucleotide phosphate <-> proton + L-2-Amino-6-oxopimelate + Nicotinamide adenine dinucleotide phosphate - reduced + Ammonium in the cytosol. Meso-diaminopimelate D-dehydrogenase (EC 1.4.1.16), encoded by 526985.3.3236.peg.
- 7,8-dihydroneopterin 3-triphosphate(4-) + Water -> Dihydroneopterin monophosphate + proton + Diphosphate in the cytosol. Dihydroneopterin triphosphate pyrophosphatase (EC 3.6.1.-), no gene assigned.
- Dihydroneopterin monophosphate + Water -> Dihydroneopterin + hydrogenphosphate in the cytosol. Dihydroneopterin monophosphate dephosphorylase (EC 3.6.1.-), no gene assigned.
- 5-formyltetrahydrofolate(2-) + ATP -> ADP + 5,10-Methenyltetrahydrofolate + hydrogenphosphate in the cytosol. 5-Formethyltetrahydrofolate Cyclo-Ligase (EC 6.3.3.2), encoded by WP_001206424.1 or WP_000424200.1 or BCERE0021_RS20605.
- GTP + Water -> Formamidopyrimidine nucleoside triphosphate in the cytosol. GTP 7, 8-8, 9-Dihydrolase (EC 3.5.4.16), encoded by BCERE0021_RS07330 or (WP_000531409.1 or BCERE0021_RS14330).
- Formamidopyrimidine nucleoside triphosphate + Water -> 2,5-Diaminopyrimidine nucleoside triphosphate + Formate + proton in the cytosol. Formamidopyrimidine Nucleoside Triphosphate 7, 8-8, 9-Dihydrolase (EC 3.5.4.16), encoded by BCERE0021_RS07330 or (WP_000531409.1 or BCERE0021_RS14330).
- 2,5-Diaminopyrimidine nucleoside triphosphate -> 2,5-Diamino-6-(5-triphosphoryl-3,4-trihydroxy-2-oxopentyl)- amino-4-oxopyrimidine in the cytosol. GTP 7, 8-8, 9-Dihydrolase (EC 3.5.4.16), encoded by BCERE0021_RS07330 or (WP_000531409.1 or BCERE0021_RS14330).
- 7,8-dihydroneopterin 3-triphosphate(4-) + Water -> 2,5-Diamino-6-(5-triphosphoryl-3,4-trihydroxy-2-oxopentyl)- amino-4-oxopyrimidine in the cytosol. 2-Amino-4-Hydroxy-6- (Erythro-1, 2, 3-Trihydroxypropyl) Dihydropteridine Triphosphate 7, 8-8, 9-Dihydrolase (EC 3.5.4.16), encoded by BCERE0021_RS07330 or (BCERE0021_RS14330 or WP_000531409.1).